AGORA2 Salmonella enterica subsp enterica serovar Typhi str Ty21a: Cholesterol metabolism
Organism: Salmonella enterica subsp enterica serovar Typhi str Ty21a
5 reactions and 6 genes.

- Dimethylallyl diphosphate + Isopentenyl diphosphate → Geranyl diphosphate + Diphosphate in the cytosol. Dimethylallyltranstransferase (EC 2.5.1.1), encoded by (WP_001047354.1 or TY21A_RS16390) and (TY21A_RS12435 or WP_000348078.1) and unknown genes.
- Geranyl diphosphate + Isopentenyl diphosphate → Farnesyl diphosphate + Diphosphate in the cytosol. Geranyltranstransferase (EC 2.5.1.10), encoded by (unknown gene and (WP_000348078.1 or TY21A_RS12435) and unknown gene and (TY21A_RS16390 or WP_001047354.1)) or (WP_000348078.1 or TY21A_RS12435).
- Farnesyl diphosphate + Isopentenyl diphosphate → 2-trans,6-trans,10-trans-geranylgeranyl diphosphate(3-) + Diphosphate in the cytosol. Farnesyltranstransferase (EC 2.5.1.29), encoded by TY21A_RS16390 or WP_001047354.1.
- Farnesyl diphosphate + Isopentenyl diphosphate → Diphosphate + trans,trans,cis-Geranylgeranyl diphosphate in the cytosol. Farnesyltranstransferase (Trans, Trans, Cis-Geranylgeranyl Diphosphate-Generating) (EC 2.5.1.-), encoded by TY21A_RS01115.
- H+ + NADH + O2 + squalene → (S)-2,3-epoxysqualene + H2O + NAD+ in the cytosol. Squalene epoxidase (nad[c]), encoded by WP_000826818.1.